Benzoate degradation in Pseudomonas syringae pv. syringae (strain B728a)
Subsystem of Path2Models BMID000000140714, a genome-scale metabolic model of Pseudomonas syringae pv. syringae (strain B728a). It holds 14 reactions and 38 genes.
The model assigns no subsystems; reactions are grouped by the KEGG pathway of their KEGG reaction, so a group may be only a fragment of its pathway. Arrows are two-way because the pipeline did not curate directions.

1. (S)-3-Hydroxybutanoyl-CoA hydro-lyase, EC 4.2.1.-, 4.2.1.116, 4.2.1.17, 4.2.1.55
   H2O + crotonoyl-CoA(4-) <-> (S)-3-hydroxybutanoyl-CoA(4-)  (intracellular)
   Genes: Psyr_1875 or Psyr_2452 or Psyr_3030 or Psyr_3290 or MetaCyc_GJ94_754_MONOMER or MetaCyc_GJ94_1803_MONOMER or MetaCyc_GJ94_3075_MONOMER

2. (S)-3-Hydroxybutanoyl-CoA:NADP+ oxidoreductase, EC 1.1.1.157, 1.1.1.35
   H(+) + acetoacetyl-CoA(4-) + NADPH <-> (S)-3-hydroxybutanoyl-CoA(4-) + NADP(+)  (intracellular)
   Genes: Psyr_2918 or Psyr_3290

3. 4-hydroxybenzoate,NADPH:oxygen oxidoreductase (3-hydroxylating), EC 1.14.13.2, 1.14.13.33
   H2O + 3,4-dihydroxybenzoate + NADP(+) <-> H(+) + 4-hydroxybenzoate + dioxygen + NADPH  (intracellular)
   Genes: Psyr_3500 or MetaCyc_GJ94_3552_MONOMER

4. 4-Hydroxybenzoyl-CoA hydrolase, EC 3.1.2.23
   H2O + 4-hydroxybenzoyl-CoA(4-) <-> H(+) + CoA + 4-hydroxybenzoate  (intracellular)
   Genes: Psyr_1411 or MetaCyc_GJ94_1433_MONOMER

5. 4-Hydroxybenzoate:CoA ligase (AMP-forming), EC 6.2.1.27
   diphosphate(3-) + AMP + 4-hydroxybenzoyl-CoA(4-) <-> CoA + 4-hydroxybenzoate + ATP  (intracellular)
   Genes: Psyr_1411

6. 4-hydroxybenzoate,NADH:oxygen oxidoreductase (3-hydroxylating), EC 1.14.13.33
   H2O + 3,4-dihydroxybenzoate + NAD(+) <-> H(+) + NADH(2-) + 4-hydroxybenzoate + dioxygen  (intracellular)
   Genes: Psyr_3500

7. acetaldehyde:NAD+ oxidoreductase (CoA-acetylating), EC 1.2.1.10
   H(+) + NADH(2-) + acetyl-CoA(4-) <-> CoA + acetaldehyde + NAD(+)  (intracellular)
   Genes: MetaCyc_GJ94_2434_MONOMER or MetaCyc_GJ94_2447_MONOMER or MetaCyc_GJ94_2621_MONOMER or MetaCyc_GJ94_2769_MONOMER or MetaCyc_GJ94_2776_MONOMER or MetaCyc_GJ94_3203_MONOMER or MetaCyc_GJ94_3454_MONOMER or MetaCyc_GJ94_3566_MONOMER

8. 4-hydroxy-2-oxopentanoate pyruvate-lyase (acetaldehyde-forming), EC 4.1.3.39
   pyruvate + acetaldehyde <-> 4-hydroxy-2-oxopentanoate  (intracellular)
   Genes: Psyr_3072

9. Protocatechuate:oxygen 3,4-oxidoreductase (decyclizing), EC 1.13.11.3
   2 H(+) + 3-carboxy-cis,cis-muconate(3-) <-> 3,4-dihydroxybenzoate + dioxygen  (intracellular)
   Genes: Psyr_2122 or Psyr_2123 or MetaCyc_GJ94_2162_MONOMER

10. Acetyl-CoA:acetyl-CoA C-acetyltransferase, EC 2.3.1.16, 2.3.1.9
   CoA + acetoacetyl-CoA(4-) <-> 2 acetyl-CoA(4-)  (intracellular)
   Genes: Psyr_0645 or Psyr_0824 or Psyr_2725 or Psyr_3031

11. Succinyl-CoA:acetyl-CoA C-acyltransferase, EC 2.3.1.-, 2.3.1.16, 2.3.1.174
   CoA + 3-oxoadipyl-CoA(5-) <-> acetyl-CoA(4-) + succinyl-CoA(5-)  (intracellular)
   Genes: Psyr_4011 or Psyr_3289

12. 2-Carboxy-2,5-dihydro-5-oxofuran-2-acetate lyase (decyclizing), EC 5.5.1.2
   H(+) + 3-carboxy-cis,cis-muconate(3-) <-> 2-(carboxylatomethyl)-5-oxo-2,5-dihydro-2-furoate(2-)  (intracellular)
   Genes: Psyr_2125 or MetaCyc_GJ94_2164_MONOMER

13. 4-Carboxymuconolactone carboxy-lyase, EC 4.1.1.44
   H(+) + 2-(carboxylatomethyl)-5-oxo-2,5-dihydro-2-furoate(2-) <-> CO(2) + 5-oxo-4,5-dihydro-2-furylacetate  (intracellular)
   Genes: Psyr_2126 or Psyr_4169 or MetaCyc_GJ94_2165_MONOMER or MetaCyc_GJ94_4231_MONOMER

14. 4-carboxymethylbut-3-en-4-olide enol-lactonohydrolase, EC 3.1.1.24
   H2O + 5-oxo-4,5-dihydro-2-furylacetate <-> H(+) + 3-oxoadipate  (intracellular)
   Genes: Psyr_3005 or MetaCyc_GJ94_3050_MONOMER

Genes: Psyr_1875, Psyr_2452, Psyr_3030, Psyr_3290, MetaCyc_GJ94_754_MONOMER, MetaCyc_GJ94_1803_MONOMER, MetaCyc_GJ94_3075_MONOMER, Psyr_0645, Psyr_0824, Psyr_2725, Psyr_3031, Psyr_1411, MetaCyc_GJ94_1433_MONOMER, Psyr_3072, Psyr_3500, MetaCyc_GJ94_3552_MONOMER, Psyr_2122, Psyr_2123, MetaCyc_GJ94_2162_MONOMER, Psyr_2125, MetaCyc_GJ94_2164_MONOMER, Psyr_2126, Psyr_4169, MetaCyc_GJ94_2165_MONOMER, MetaCyc_GJ94_4231_MONOMER, Psyr_2918, Psyr_4011, Psyr_3289, Psyr_3005, MetaCyc_GJ94_3050_MONOMER, MetaCyc_GJ94_2434_MONOMER, MetaCyc_GJ94_2447_MONOMER, MetaCyc_GJ94_2621_MONOMER, MetaCyc_GJ94_2769_MONOMER, MetaCyc_GJ94_2776_MONOMER, MetaCyc_GJ94_3203_MONOMER, MetaCyc_GJ94_3454_MONOMER, MetaCyc_GJ94_3566_MONOMER